AGORA2 Escherichia coli ATCC 700728: genome-scale metabolic model of Escherichia coli ATCC 700728 (version 2.01)
AGORA2 reconstructs the metabolism of human-associated microbes: drafts from KBase/ModelSEED refined with the DEMETER pipeline (Heinken et al. 2023, PMID 36658342).

The model has 3582 reactions, 3130 metabolites and 1388 genes. Metabolites by compartment: cytosol 2020, extracellular space 555, periplasm 555.

Subsystems (reactions, genes):
- Transport, periplasmatic: 1141, 0
- Exchange/demand reaction: 575, 118
- Glycerophospholipid metabolism: 205, 77
- Drug metabolism: 184, 5
- Fatty acid synthesis: 132, 14
- Nucleotide interconversion: 86, 72
- Arginine and proline metabolism: 45, 73
- Cell wall biosynthesis: 39, 37
- Reactions with no subsystem: 39, 21
- Glycolysis/gluconeogenesis: 38, 63
- Xenobiotics metabolism: 36, 40
- Pyruvate metabolism: 34, 65
- Fructose and mannose metabolism: 34, 59
- Phenylalanine metabolism: 33, 36
- Valine, leucine, and isoleucine metabolism: 32, 37
- Methionine and cysteine metabolism: 30, 40
- Lipopolysaccharide biosynthesis: 30, 33
- Folate metabolism: 29, 32
- Ubiquinone and other terpenoid-quinone biosynthesis: 28, 18
- Pentose phosphate pathway: 27, 36
- Pentose and glucuronate interconversions: 27, 44
- Starch and sucrose metabolism: 27, 28
- Citric acid cycle: 24, 36
- Flavonoid, isoflavonoid, and polyphenol metabolism: 24, 21
- Pyrimidine synthesis: 23, 22
- Lysine metabolism: 21, 22
- Fatty acid oxidation: 21, 24
- Vitamin B12 metabolism: 21, 16
- Glycine, serine, alanine, and threonine metabolism: 21, 32
- NAD metabolism: 20, 27
- Terpenoid backbone biosynthesis: 20, 17
- Biotin metabolism: 19, 13
- Propanoate metabolism: 18, 32
- Tryptophan metabolism: 18, 27
- Aminosugar metabolism: 18, 30
- Peptide metabolism: 18, 11
- Histidine metabolism: 17, 22
- Pyrimidine catabolism: 16, 18
- Glyoxylate and dicarboxylate metabolism: 16, 37
- Purine catabolism: 16, 21
- Miscellaneous: 16, 31
- Vitamin B6 metabolism: 15, 22
- Vitamin B2 metabolism: 15, 20
- Thiamine metabolism: 15, 22
- Galactose metabolism: 15, 21
- Alanine and aspartate metabolism: 14, 20
- CoA synthesis: 13, 12
- Purine synthesis: 13, 13
- Sphingolipid metabolism: 13, 8
- Glutathione metabolism: 12, 24
- Glutamate metabolism: 12, 26
- Sulfur metabolism: 12, 21
- Inositol phosphate metabolism: 11, 10
- Tyrosine metabolism: 9, 15
- Urea cycle: 9, 20
- Heme synthesis: 9, 11
- Ascorbate and aldarate metabolism: 8, 12
- Butanoate metabolism: 8, 7
- Beta-alanine metabolism: 8, 18
- N-glycan degradation: 8, 9
- Nitrogen metabolism: 7, 6
- Bile acid metabolism: 6, 2
- Plant polysaccharide degradation: 6, 5
- Nucleotide sugar metabolism: 6, 11
- Others: 6, 8
- Methane metabolism: 5, 6
- Cholesterol metabolism: 5, 6
- O-glycan degradation: 5, 3
- Naphthalene degradation: 5, 3
- Unassigned: 5, 9
- Aminobenzoate degradation: 4, 7
- Nucleotide salvage pathway: 4, 6
- Phenylpropanoid biosynthesis: 4, 2
- Squalene and cholesterol synthesis: 4, 7
- Geraniol degradation: 4, 8
- Vitamin A metabolism: 4, 9
- Fluorobenzoate degradation: 3, 1
- Benzoate degradation: 3, 2
- Tetrahydrobiopterin metabolism: 3, 2
- Primary amine metabolism: 3, 4
- Fatty acid biosynthesis: 3, 2
- Taurine and hypotaurine metabolism: 3, 7
- ROS detoxification: 3, 12
- Polycyclic aromatic hydrocarbon degradation: 2, 1
- Zeatin biosynthesis: 2, 2
- Toluene degradation: 2, 3
- Atrazine degradation: 2, 2
- Oxidative phosphorylation: 2, 3
- Steroid metabolism: 2, 4
- Biosynthesis of siderophore group nonribosomal peptides: 2, 3
- Polyketide sugar unit biosynthesis: 2, 2
- Diterpenoid biosynthesis: 2, 1
- tRNA Charging: 2, 3
- Bile acid synthesis: 2, 7
- Histone phosphorylation: 2, 5
- Limonene and pinene degradation: 2, 2
- CoA catabolism: 2, 3
- Isoquinoline alkaloid biosynthesis: 2, 3
- Selenoamino acid metabolism: 2, 4
- Carbon fixation pathways in prokaryotes: 1, 4
- Glycine, serine and threonine metabolism: 1, 1
- Transport, extracellular: 1, 0
- C5-branched dibasic acid metabolism: 1, 2
- Nicotine degradation: 1, 1
- Heparan sulfate degradation: 1, 2
- Glycosphingolipid metabolism: 1, 2
- Arachidonic acid metabolism: 1, 2
- D-Arginine and D-ornithine metabolism: 1, 2
- Cyanoamino acid metabolism: 1, 2
- Lipoate metabolism: 1, 1
- Carbon fixation in photosynthetic organisms: 1, 1